One subsystem of Latilactobacillus_curvatus_ELA204092_testmultiplegenomes (TheMEMOLab/SalmonMicrobialGenomeAtlas_SMGA), a genome-scale metabolic model of Latilactobacillus curvatus: 29 reactions and 2 genes.

reaction | equation | compartment | EC | gene rule | PMID
3-Deoxy-D-manno-octulosonate synthase | D-Arabinose + Pyruvate → 3-Deoxy-D-manno-2-octulosonate | cytosol | - | - | -
3-deoxy-manno-octulosonate cytidylyltransferase | CTP + 3-Deoxy-D-manno-2-octulosonate → CMP-3-deoxy-D-manno-octulosonate + Diphosphate | cytosol | 2.7.7.38 | - | -
3-deoxy-D-manno-octulosonic acid transferase | CMP-3-deoxy-D-manno-octulosonate + KDO-lipid IV(A) ⇌ CMP + H+ + KDO(2)-lipid IV(A) | cytosol | - | - | -
Endotoxin Synthesis (lauroyl transferase) | Dodecanoyl-ACP (n-C12:0ACP) + KDO(2)-lipid IV(A) → acyl carrier protein + KDO(2)-lipid IV(A) with laurate | cytosol | 2.3.1.241 | - | -
Endotoxin Synthesis (myristoyl transferase) | KDO(2)-lipid IV(A) with laurate + Myristoyl-ACP (n-C14:0ACP) → acyl carrier protein + KDO(2)-lipid (A) | cytosol | 2.3.1.243 | - | -
heptosyltransferase I (LPS core synthesis) | ADP-L-glycero-D-manno-heptose + KDO(2)-lipid (A) → ADP + H+ + heptosyl-kdo2-lipidA | cytosol | 2.4 | - | -
heptosyltransferase II (LPS core synthesis) | ADP-L-glycero-D-manno-heptose + heptosyl-kdo2-lipidA → ADP + H+ + heptosyl-heptosyl-kdo2-lipidA | cytosol | 2 | - | -
LPS heptose kinase I (LPS core synthesis) | ATP + heptosyl-heptosyl-kdo2-lipidA → ADP + H+ + phospho-heptosyl-heptosyl-kdo2-lipidA | cytosol | - | - | -
heptosyltransferase III (LPS core synthesis) | ADP-L-glycero-D-manno-heptose + phospho-heptosyl-heptosyl-kdo2-lipidA → ADP + H+ + heptosyl-phospho-heptosyl-heptosyl-kdo2-lipidA | cytosol | - | - | -
LPS heptose kinase II (LPS core synthesis) | ATP + heptosyl-phospho-heptosyl-heptosyl-kdo2-lipidA → ADP + H+ + phospho-heptosyl-phospho-heptosyl-heptosyl-kdo2-lipidA | cytosol | - | - | -
3-deoxy-D-manno-octulosonic acid transferase III (LPS core biosynthesis) | CMP-3-deoxy-D-manno-octulosonate + phospho-heptosyl-phospho-heptosyl-heptosyl-kdo2-lipidA → CMP + H+ + kdo-phospho-heptosyl-phospho-heptosyl-heptosyl-kdo2-lipidA | cytosol | - | - | -
rhamnosyltransferase I (LPS core biosynthesis) | dTDP-L-rhamnose + kdo-phospho-heptosyl-phospho-heptosyl-heptosyl-kdo2-lipidA → dTDP + H+ + inner core oligosaccharide lipid A (E coli) | cytosol | - | - | -
glucosyltransferase I (LPS core synthesis) | inner core oligosaccharide lipid A (E coli) + UDPglucose → glucosyl-inner core oligosaccharide lipid A + H+ + UDP | cytosol | - | - | -
galactosyltransferase I (LPS core synthesis) | glucosyl-inner core oligosaccharide lipid A + UDPglucose → galactosyl-glucosyl-inner core oligosaccharide lipid A + H+ + UDP | cytosol | - | - | -
glucosyltransferase II (LPS core synthesis) | galactosyl-glucosyl-inner core oligosaccharide lipid A + UDPglucose → glucosyl-galactosyl-glucosyl-inner core oligosaccharide lipid A + H+ + UDP | cytosol | - | - | -
glucosyltransferase III (LPS core synthesis) | glucosyl-galactosyl-glucosyl-inner core oligosaccharide lipid A + UDPglucose → glucosyl-glucosyl-galactosyl-glucosyl-inner core oligosaccharide lipid A + H+ + UDP | cytosol | - | - | -
heptosyltransferase IV (LPS core synthesis) | ADP-L-glycero-D-manno-heptose + glucosyl-glucosyl-galactosyl-glucosyl-inner core oligosaccharide lipid A → ADP + core oligosaccharide lipid A + H+ | cytosol | 2.4.1.56 | - | -
3-deoxy-D-manno-octulosonic acid transferase | CMP-3-deoxy-D-manno-octulosonate + 2,3,23-Tetrakis(beta-hydroxymyristoyl)-D-glucosaminyl-1,6-beta-D-glucosamine 1,4-bisphosphate → CMP + H+ + KDO-lipid IV(A) | cytosol | 2.4.99.12 | - | -
sedoheptulose 7-phosphate isomerase (reversible) | Sedoheptulose 7-phosphate ⇌ D-Glycero-D-manno-heptose 7-phosphate | cytosol | - | - | -
D-glycero-D-manno-heptose 7-phosphate kinase | ATP + D-Glycero-D-manno-heptose 7-phosphate → ADP + D-Glycero-D-manno-heptose 1,7-bisphosphate + H+ | cytosol | - | - | -
D-glycero-D-manno-heptose 1,7-bisphosphate phosphatase | D-Glycero-D-manno-heptose 1,7-bisphosphate + H2O → D-Glycero-D-manno-heptose 1-phosphate + phosphate | cytosol | - | - | -
D-glycero-D-manno-hepose 1-phosphate adenyltransferase | ATP + D-Glycero-D-manno-heptose 1-phosphate + H+ → ADP-D-glycero-D-manno-heptose + Diphosphate | cytosol | 2.7.7.70 | - | -
ADP-D-glycero-D-manno-heptose epimerase | ADP-D-glycero-D-manno-heptose → ADP-L-glycero-D-manno-heptose | cytosol | 5.1.3.20 | - | -
dTDP-4-dehydrorhamnose reductase, reversible | dTDP-4-dehydro-6-deoxy-L-mannose(2-) + H+ + NADPH ⇌ dTDP-L-rhamnose + NADP+ | cytosol | - | Latilactobacillus_curvatus_ELA204092__testmultiplegenomes.RAST.CDS.45 or Latilactobacillus_curvatus_ELA204092__testmultiplegenomes.RAST.CDS.1241 | -
UDP-3-O-acetylglucosamine deacetylase | H2O + UDP-3-O-(3-hydroxytetradecanoyl)-N-acetylglucosamine → Acetate + UDP-3-O-(3-hydroxytetradecanoyl)-D-glucosamine | cytosol | 3.5.1.108 | - | -
UDP-3-O-(3-hydroxymyristoyl)glucosamine acyltransferase | (R)-3-Hydroxytetradecanoyl-[acyl-carrier protein] + UDP-3-O-(3-hydroxytetradecanoyl)-D-glucosamine → acyl carrier protein + H+ + UDP-2,3-bis(3-hydroxytetradecanoyl)glucosamine | cytosol | 2.3.1.191 | - | -
Lipid A disaccaride synthase | 2,3-Bis(3-hydroxytetradecanoyl)-beta-D-glucosaminyl 1-phosphate + UDP-2,3-bis(3-hydroxytetradecanoyl)glucosamine → H+ + Lipid A Disaccharide + UDP | cytosol | 2.4.1.182 | - | -
Tetraacyldisaccharide 4kinase | ATP + Lipid A Disaccharide → ADP + H+ + 2,3,23-Tetrakis(beta-hydroxymyristoyl)-D-glucosaminyl-1,6-beta-D-glucosamine 1,4-bisphosphate | cytosol | 2.7.1.130 | - | -
UDP-sugar hydrolase | H2O + UDP-2,3-bis(3-hydroxytetradecanoyl)glucosamine → 2 H+ + 2,3-Bis(3-hydroxytetradecanoyl)-beta-D-glucosaminyl 1-phosphate + UMP | cytosol | 3.6.1.54 | - | -

Genes: Latilactobacillus_curvatus_ELA204092__testmultiplegenomes.RAST.CDS.45, Latilactobacillus_curvatus_ELA204092__testmultiplegenomes.RAST.CDS.1241

Subsystem: Lipopolysaccharide biosynthesis